combined_model_with_databases_subs (diCenzo-Lab/011_2023_Soybean_FBA): Galactose metabolism rn00520 Amino sugar and nucleotide sugar metabolism rn01100 Metabolic pathways rn01250 Biosynthesis of nucleotide sugars MODULE M00554 Nucleotide sugar biosynthesis, galactose => UDP-galactose M00632 Galactose degradation, Leloir pathway, galactose => alpha-D-glucose-1P
Organism: an organism or community that the file does not name
4 reactions and 6 genes.

1. Shoot R GALACTOKIN-RXN c (Shoot_MNXR153743_c)
   Shoot_MNXM390 + Shoot_MNXM3 -> Shoot_MNXM1 + Shoot_MNXM336 + Shoot_MNXM7  (cytosol)
   Genes: Shoot_GN7V-56430 or Shoot_GN7V-58281 or Shoot_GN7V-58897

2. Shoot R GALACTURIDYLYLTRANS-RXN c (Shoot_MNXR152269_c)
   Shoot_MNXM336 + Shoot_MNXM722710 -> Shoot_MNXM89588 + Shoot_MNXM89795  (cytosol)

3. Root R GALACTOKIN-RXN c (Root_MNXR153743_c)
   Root_MNXM390 + Root_MNXM3 -> Root_MNXM1 + Root_MNXM336 + Root_MNXM7  (cytosol)
   Genes: Root_GN7V-56430 or Root_GN7V-58281 or Root_GN7V-58897

4. Root R GALACTURIDYLYLTRANS-RXN c (Root_MNXR152269_c)
   Root_MNXM336 + Root_MNXM722710 -> Root_MNXM89588 + Root_MNXM89795  (cytosol)